One subsystem of EMBL GEMs Lactobacillus paracasei ATCC 334, a genome-scale metabolic model of Lactobacillus paracasei ATCC 334: 12 reactions and 13 genes.
The model file names no subsystems; reactions are grouped by the subsystem or pathway that their identifiers have in BiGG, VMH, KEGG or MetaCyc, so a group may be only a fragment of its pathway.

1. Aspartate kinase, EC 2.7.2.4
   L-Aspartate + ATP <-> 4-Phospho-L-aspartate + ADP  (cytosol)
   Genes: YP_805405.1 or YP_807343.1

2. Aspartate-semialdehyde dehydrogenase, EC 1.2.1.11
   L-Aspartate 4-semialdehyde + NADP+ + Phosphate <-> 4-Phospho-L-aspartate + H+ + NADPH  (cytosol)
   Genes: YP_805407.1

3. Homoserine dehydrogenase (NADPH), EC 1.1.1.3
   L-Homoserine + NADP+ <-> L-Aspartate 4-semialdehyde + H+ + NADPH  (cytosol)
   Genes: YP_807342.1

4. Dihydrodipicolinate synthase
   L-Aspartate 4-semialdehyde + Pyruvate -> 2,3-Dihydrodipicolinate + H+ + 2 H2O  (cytosol)
   Genes: YP_805401.1

5. Dihydrodipicolinate reductase (NADPH), EC 1.3.1.26
   2,3-Dihydrodipicolinate + H+ + NADPH -> NADP+ + 2,3,4,5-Tetrahydrodipicolinate  (cytosol)
   Genes: YP_805400.1

6. Tetrahydrodipicolinate succinylase, EC 2.3.1.117
   H2O + Succinyl-CoA + 2,3,4,5-Tetrahydrodipicolinate -> CoA + N-Succinyl-2-L-amino-6-oxoheptanedioate  (cytosol)

7. Succinyldiaminopimelate transaminase, EC 2.6.1.17
   2-Oxoglutarate + N-Succinyl-LL-2,6-diaminoheptanedioate <-> L-Glutamate + N-Succinyl-2-L-amino-6-oxoheptanedioate  (cytosol)

8. Homoserine kinase, EC 2.7.1.39
   ATP + L-Homoserine -> ADP + H+ + O-Phospho-L-homoserine  (cytosol)
   Genes: YP_807340.1

9. Threonine synthase, EC 4.2.3.1
   H2O + O-Phospho-L-homoserine -> Phosphate + L-Threonine  (cytosol)
   Genes: YP_807341.1

10. Succinyl-diaminopimelate desuccinylase, EC 3.5.1.18
   H2O + N-Succinyl-LL-2,6-diaminoheptanedioate -> LL-2,6-Diaminoheptanedioate + Succinate  (cytosol)
   Genes: YP_806091.1 or YP_806405.1 or YP_807901.1

11. Diaminopimelate epimerase, EC 5.1.1.7
   LL-2,6-Diaminoheptanedioate <-> Meso-2,6-Diaminoheptanedioate  (cytosol)
   Genes: YP_805406.1

12. Diaminopimelate decarboxylase, EC 4.1.1.20
   Meso-2,6-Diaminoheptanedioate + H+ -> CO2 + L-Lysine  (cytosol)
   Genes: YP_805404.1

Genes: YP_805407.1, YP_805405.1, YP_807343.1, YP_805404.1, YP_805406.1, YP_805400.1, YP_805401.1, YP_807342.1, YP_807340.1, YP_806091.1, YP_806405.1, YP_807901.1, YP_807341.1

Subsystem: Threonine and Lysine Metabolism